Citric Acid Cycle in an organism or community that the file does not name
Subsystem of E. coli iJR904 (bioasp/meneco-pp), a genome-scale metabolic model of an organism or community that the file does not name. It holds 9 reactions.
The model file names no subsystems; reactions are grouped by the subsystem or pathway that their identifiers have in BiGG, VMH, KEGG or MetaCyc, so a group may be only a fragment of its pathway.

1. Aconitase (half-reaction B, Isocitrate hydro-lyase) (ACONTb), EC 4.2.1.3
   acon-C + H2O <=> Isocitrate  (cytosol)

2. 2-Oxogluterate dehydrogenase (AKGDH), EC 1.2.1.52, 1.2.4.2, 1.8.1.4
   2-Oxoglutarate + Coenzyme A + Nicotinamide adenine dinucleotide => CO2 + Succinyl-CoA + Nicotinamide adenine dinucleotide - reduced  (cytosol)

3. Succinyl-CoA synthetase (ADP-forming) (SUCOAS), EC 6.2.1.5
   ATP C10H12N5O13P3 + Coenzyme A + Succinate <=> ADP C10H12N5O10P2 + Succinyl-CoA + Phosphate  (cytosol)

4. Citrate lyase (CITL), EC 4.1.3.6
   Citrate => Acetate + Oxaloacetate  (cytosol)

5. Malate oxidase (MOX), EC 1.1.5.4
   mal-L + O2 <=> Hydrogen peroxide + Oxaloacetate  (cytosol)

6. Fumarate reductase (FRD3), EC 1.3.99.1
   2-Demethylmenaquinol 8 + Fumarate => Succinate + 2-Demethylmenaquinone 8  (cytosol)

7. Fumarase (FUM), EC 4.2.1.2
   Fumarate + H2O <=> mal-L  (cytosol)

8. Malate dehydrogenase (ubiquinone 8 as acceptor) (MDH2)
   mal-L + Ubiquinone-8 => Ubiquinol-8 + Oxaloacetate  (cytosol)

9. Malate dehydrogenase (menaquinone 8 as acceptor) (MDH3)
   mal-L + Menaquinone 8 => Menaquinol 8 + Oxaloacetate  (cytosol)